One subsystem of NT5037 (franciscozorrilla/melanie_screen_GEMs), a genome-scale metabolic model of an organism or community that the file does not name: 14 reactions and 9 genes.
The model file names no subsystems; reactions are grouped by the subsystem or pathway that their identifiers have in BiGG, VMH, KEGG or MetaCyc, so a group may be only a fragment of its pathway.

reaction | equation | compartment | EC | gene rule | PMID
Acetylornithine deacetylase | N2-Acetyl-L-ornithine + H2O → Acetate + L Ornithine | cytosol | 3.5.1.14, 3.5.1.16 | NC_014376_1_3234 | -
Ornithine carbamoyltransferase | Carbamoyl phosphate + L Ornithine ⇌ L-Citrulline + H+ + Phosphate | cytosol | 2.1.3.3 | NC_014376_1_1030 | -
Dihydroxy acid dehydratase  2 3 dihydroxy 3 methylpentanoate | (R)-2,3-Dihydroxy-3-methylpentanoate → H2O + R 2 Oxo 3 methylpentanoate | cytosol | - | NC_014376_1_3285 | -
Isoleucine dehydrogenase | H2O + L-Isoleucine + NAD+ ⇌ H+ + NADH + Ammonium + R 2 Oxo 3 methylpentanoate | cytosol | 1.4.1.20, 1.4.1.9 | - | -
3 hydroxyisobutyrate dehydrogenase | NAD+ + 3-Hydroxy-2-methylpropanoate → H+ + NADH + 2R 2 Methyl 3 oxopropanoate | cytosol | - | - | -
Imidazole glycerol 3 phosphate synthase | L-Glutamine + 5-[(5-phospho-1-deoxyribulos-1-ylamino)methylideneamino]-1-(5-phosphoribosyl)imidazole-4-carboxamide → 5-Amino-1-(5-Phospho-D-ribosyl)imidazole-4-carboxamide + D-erythro-1-(Imidazol-4-yl)glycerol 3-phosphate + L-Glutamate + 2 H+ | cytosol | 2.4.2.-, 4.1.3.-, 4.3.2. | NC_014376_1_3332 | -
Histidinol phosphate transaminase | L-Glutamate + 3-(Imidazol-4-yl)-2-oxopropyl phosphate → 2-Oxoglutarate + H+ + L-Histidinol phosphate | cytosol | 2.6.1.9 | NC_014376_1_3333 | -
L methionine S oxide reductase  trdrd | Reduced thioredoxin + L Methionine S oxide → H2O + L-Methionine + Oxidized thioredoxin | cytosol | 1.8.4.13, 1.8.4.14 | - | -
L methionine R oxide  H2O2 | Hydrogen peroxide + L-Methionine → H2O + L methionine R oxide | cytosol | - | NC_014376_1_2604 | -
L methionine R oxide reductase  trdrd | Reduced thioredoxin + L methionine R oxide → H2O + L-Methionine + Oxidized thioredoxin | cytosol | - | NC_014376_1_2604 | -
Methylmalonate semialdehyde dehydrogenase  acylating | CoA + NAD+ + S Methylmalonate semialdehyde → CO2 + NADH + Propanoyl-CoA | cytosol | - | NC_014376_1_3915 | -
Phosphoribosyl AMP cyclohydrolase | H+ + H2O + 1-(5-Phosphoribosyl)-AMP → 1-(5-Phosphoribosyl)-5-[(5-phosphoribosylamino)methylideneamino]imidazole-4-carboxamide | cytosol | 3.5.4.19 | NC_014376_1_1962 | -
O succinylhomoserine lyase  methanethiol | O-Succinyl-L-homoserine + Methanethiol → H+ + L-Methionine + Succinate | cytosol | 4.2.99.9 | - | -
Tryptophanase  L cysteine | L-Cysteine + H2O → H+ + Hydrogen sulfide + Ammonium + Pyruvate | cytosol | 4.4.1.1, 4.4.1.28, 4.4.1.8 | NC_014376_1_2887 | -

Genes: NC_014376_1_3234, NC_014376_1_3285, NC_014376_1_3333, NC_014376_1_3332, NC_014376_1_2604, NC_014376_1_3915, NC_014376_1_1030, NC_014376_1_1962, NC_014376_1_2887

Subsystem: Amino acids and related molecules